Pathway: Biosynthesis of nucleotide sugars - Chitinophaga pendula
KEGG pathway chf01250
Organism: Chitinophaga pendula (Prokaryotes > Bacteria > Bacteroidota > Chitinophaga)
Genes are placed on KEGG's reference pathway by orthology. The organism may not use every step.
Only part of this genome's gene assignments is listed here.
Class: Pathway map

CMP-KDO biosynthesis, ribulose-5P => CMP-KDO (module M00063, complete in this genome):
(1) D-Ribulose 5-phosphate => D-Arabinose 5-phosphate. D-Arabinose 5-phosphate <=> D-Ribulose 5-phosphate (R01530, EC 5.3.1.13). Catalysed by arabinose-5-phosphate isomerase: KTO58_23780.
(2) D-Arabinose 5-phosphate => 3-Deoxy-D-manno-octulosonate 8-phosphate. 3-Deoxy-D-manno-octulosonate 8-phosphate + Orthophosphate <=> Phosphoenolpyruvate + D-Arabinose 5-phosphate + H2O (R03254, EC 2.5.1.55). Catalysed by 2-dehydro-3-deoxyphosphooctonate aldolase (KDO 8-P synthase): kdsA (KTO58_16735).
(3) 3-Deoxy-D-manno-octulosonate 8-phosphate => 3-Deoxy-D-manno-octulosonate. 3-Deoxy-D-manno-octulosonate 8-phosphate + H2O <=> 3-Deoxy-D-manno-octulosonate + Orthophosphate (R03350, EC 3.1.3.45). Catalysed by 3-deoxy-D-manno-octulosonate 8-phosphate phosphatase (KDO 8-P phosphatase): KTO58_17145.
(4) 3-Deoxy-D-manno-octulosonate => CMP-3-deoxy-D-manno-octulosonate. CTP + 3-Deoxy-D-manno-octulosonate <=> Diphosphate + CMP-3-deoxy-D-manno-octulosonate (R03351, EC 2.7.7.38). Catalysed by 3-deoxy-manno-octulosonate cytidylyltransferase (CMP-KDO synthetase): kdsB (KTO58_23640).

dTDP-L-Rha biosynthesis, Glc-1P => dTDP-L-Rha (module M00793, complete in this genome):
(1) D-Glucose 1-phosphate => dTDP-glucose. dTTP + D-Glucose 1-phosphate <=> Diphosphate + dTDP-glucose (R02328, EC 2.7.7.24). Catalysed by glucose-1-phosphate thymidylyltransferase: rfbA (KTO58_26700), KTO58_27000.
(2) dTDP-glucose => dTDP-4-oxo-6-deoxy-D-glucose. dTDP-glucose <=> dTDP-4-oxo-6-deoxy-D-glucose + H2O (R06513, EC 4.2.1.46). Catalysed by dTDP-glucose 4,6-dehydratase: KTO58_19485, rfbB (KTO58_19490), KTO58_25265.
(3) dTDP-4-oxo-6-deoxy-D-glucose <=> dTDP-4-dehydro-beta-L-rhamnose (R06514, EC 5.1.3.13). Catalysed by dTDP-4-dehydrorhamnose 3,5-epimerase: rfbC (KTO58_19495).
(4) dTDP-4-dehydro-beta-L-rhamnose => dTDP-L-rhamnose. dTDP-L-rhamnose + NADP+ <=> dTDP-4-dehydro-beta-L-rhamnose + NADPH + H+ (R02777, EC 1.1.1.133). Catalysed by dTDP-4-dehydrorhamnose reductase: KTO58_16020, rfbD (KTO58_19500), rfbD (KTO58_19505).

GDP-DDmanHep biosynthesis, sedoheptulose-7P => GDP-DDmanHep (module M01028, complete in this genome):
(1) Sedoheptulose 7-phosphate <=> D-glycero-alpha-D-manno-Heptose 7-phosphate (R09769, EC 5.3.1.28). Catalysed by D-sedoheptulose 7-phosphate isomerase: KTO58_06620.
(2) D-glycero-alpha-D-manno-Heptose 7-phosphate => D-glycero-alpha-D-manno-Heptose 1,7-bisphosphate. D-glycero-alpha-D-manno-Heptose 7-phosphate + ATP <=> D-glycero-alpha-D-manno-Heptose 1,7-bisphosphate + ADP (R09770, EC 2.7.1.168). Catalysed by D-glycero-alpha-D-manno-heptose-7-phosphate kinase: KTO58_06625.
(3) D-glycero-alpha-D-manno-Heptose 1,7-bisphosphate => D-glycero-alpha-D-manno-Heptose 1-phosphate. D-glycero-alpha-D-manno-Heptose 1,7-bisphosphate + H2O <=> D-glycero-alpha-D-manno-Heptose 1-phosphate + Orthophosphate (R09771, EC 3.1.3.83). Catalysed by D-glycero-D-manno-heptose 1,7-bisphosphate phosphatase: KTO58_05015.
(4) D-glycero-alpha-D-manno-Heptose 1-phosphate => GDP-D-glycero-alpha-D-manno-heptose. D-glycero-alpha-D-manno-Heptose 1-phosphate + GTP <=> GDP-D-glycero-alpha-D-manno-heptose + Diphosphate (R09772, EC 2.7.7.71). Catalysed by D-glycero-alpha-D-manno-heptose 1-phosphate guanylyltransferase: KTO58_06615.

UDP-GalNAcA biosynthesis, UDP-GlcNAc => UDP-GalNAcA (module M01036, complete in this genome):
(1) UDP-N-acetyl-alpha-D-glucosamine => UDP-N-acetyl-2-amino-2-deoxy-D-glucuronate. UDP-N-acetyl-alpha-D-glucosamine + 2 NAD+ + H2O <=> UDP-N-acetyl-2-amino-2-deoxy-D-glucuronate + 2 NADH + 2 H+ (R00421, EC 1.1.1.136). Catalysed by UDP-N-acetyl-D-glucosamine/UDP-N-acetyl-D-galactosamine dehydrogenase: KTO58_12690.
(2) UDP-N-acetyl-2-amino-2-deoxy-D-glucuronate <=> UDP-N-acetyl-D-galactosaminuronic acid (R08706, EC 5.1.3.45). Catalysed by UDP-N-acetylglucosamine/UDP-N-acetyl-alpha-D-glucosaminouronate 4-epimerase: KTO58_12685.
(3) From the substrate of step 1: UDP-N-acetyl-alpha-D-glucosamine <=> UDP-N-acetyl-D-galactosamine (R00418, EC 5.1.3.7). Catalysed by UDP-N-acetylglucosamine/UDP-N-acetyl-alpha-D-glucosaminouronate 4-epimerase: KTO58_12685.
(4) UDP-N-acetyl-D-galactosamine => UDP-N-acetyl-D-galactosaminuronic acid. UDP-N-acetyl-D-galactosamine + 2 NAD+ + H2O <=> UDP-N-acetyl-D-galactosaminuronic acid + 2 NADH + 2 H+ (R06894, EC 1.1.1.-). Catalysed by UDP-N-acetyl-D-glucosamine/UDP-N-acetyl-D-galactosamine dehydrogenase: KTO58_12690.

GDP-Man biosynthesis, Fru-6P => GDP-Man (module M01000, complete in this genome):
(1) D-Fructose 6-phosphate <=> D-Mannose 6-phosphate. D-Mannose 6-phosphate <=> D-Fructose 6-phosphate (R00772, EC 5.3.1.8). Catalysed by mannose-6-phosphate isomerase: manA (KTO58_09820).
(2) D-Mannose 6-phosphate <=> D-Mannose 1-phosphate (R01818, EC 5.4.2.8). Catalysed by phosphomannomutase: glmM (KTO58_17805).
(3) D-Mannose 1-phosphate => GDP-mannose. GTP + D-Mannose 1-phosphate <=> Diphosphate + GDP-mannose (R00885, EC 2.7.7.13). Catalysed by mannose-1-phosphate guanylyltransferase: KTO58_23775.

GDP-L-Fuc biosynthesis, GDP-Man => GDP-L-Fuc (module M01016, complete in this genome):
(1) GDP-mannose => GDP-4-dehydro-6-deoxy-D-mannose. GDP-mannose <=> GDP-4-dehydro-6-deoxy-D-mannose + H2O (R00888, EC 4.2.1.47). Catalysed by GDPmannose 4,6-dehydratase: gmd (KTO58_22040).
(2) GDP-4-dehydro-6-deoxy-D-mannose => GDP-L-fucose. GDP-L-fucose + NADP+ <=> GDP-4-dehydro-6-deoxy-D-mannose + NADPH + H+ (R05692, EC 1.1.1.271). Catalysed by GDP-L-fucose synthase: KTO58_22035.

UDP-MurNAc biosynthesis, Fru-6P => UDP-MurNAc (module M00995, partly present):
(1) D-Fructose 6-phosphate => D-Glucosamine 6-phosphate. L-Glutamine + D-Fructose 6-phosphate <=> L-Glutamate + D-Glucosamine 6-phosphate (R00768, EC 2.6.1.16). Catalysed by glutamine---fructose-6-phosphate transaminase (isomerizing): glmS (KTO58_16830).
(2) D-Glucosamine 6-phosphate => alpha-D-Glucosamine 1-phosphate. Reaction R02060.
(3) alpha-D-Glucosamine 1-phosphate => N-Acetyl-alpha-D-glucosamine 1-phosphate. Reaction R05332.
(4) N-Acetyl-alpha-D-glucosamine 1-phosphate => UDP-N-acetyl-alpha-D-glucosamine. Reaction R00416.
(5) UDP-N-acetyl-alpha-D-glucosamine => UDP-N-acetyl-3-(1-carboxyvinyl)-D-glucosamine. Phosphoenolpyruvate + UDP-N-acetyl-alpha-D-glucosamine <=> UDP-N-acetyl-3-(1-carboxyvinyl)-D-glucosamine + Orthophosphate (R00660, EC 2.5.1.7). Catalysed by UDP-N-acetylglucosamine 1-carboxyvinyltransferase: murA (KTO58_22470).
(6) UDP-N-acetyl-3-(1-carboxyvinyl)-D-glucosamine => UDP-N-acetylmuramate. UDP-N-acetylmuramate + NAD+ <=> UDP-N-acetyl-3-(1-carboxyvinyl)-D-glucosamine + NADH + H+ (R03191, EC 1.3.1.98). Catalysed by UDP-N-acetylmuramate dehydrogenase: murB (KTO58_01950). Alternatively: UDP-N-acetylmuramate + NADP+ <=> UDP-N-acetyl-3-(1-carboxyvinyl)-D-glucosamine + NADPH + H+ (R03192, EC 1.3.1.98). Catalysed by UDP-N-acetylmuramate dehydrogenase: murB.

CDP-Abe biosynthesis, Glc-1P => CDP-Abe (module M01030, partly present):
(1) D-Glucose 1-phosphate => CDP-glucose. CTP + D-Glucose 1-phosphate <=> Diphosphate + CDP-glucose (R00956, EC 2.7.7.33). Catalysed by glucose-1-phosphate cytidylyltransferase: rfbF (KTO58_25280).
(2) CDP-glucose => CDP-4-dehydro-6-deoxy-D-glucose. CDP-glucose <=> CDP-4-dehydro-6-deoxy-D-glucose + H2O (R02426, EC 4.2.1.45). Catalysed by CDP-glucose 4,6-dehydratase: rfbG (KTO58_25275).
(3) CDP-4-dehydro-6-deoxy-D-glucose => CDP-4-dehydro-3,6-dideoxy-D-glucose. CDP-4-dehydro-3,6-dideoxy-D-glucose + NAD+ + H2O <=> CDP-4-dehydro-6-deoxy-D-glucose + NADH + H+ (R03391, EC 1.17.1.1). Catalysed by CDP-4-dehydro-6-deoxyglucose reductase, E1: rfbH (KTO58_25270). Alternatively: CDP-4-dehydro-3,6-dideoxy-D-glucose + NADP+ + H2O <=> CDP-4-dehydro-6-deoxy-D-glucose + NADPH + H+ (R03392, EC 1.17.1.1). Catalysed by CDP-4-dehydro-6-deoxyglucose reductase, E1: rfbH.
(4) CDP-4-dehydro-3,6-dideoxy-D-glucose => CDP-abequose. Reaction R08711.

UDP-Glc biosynthesis, Glc => UDP-Glc (module M00549, partly present):
(1) alpha-D-Glucose => alpha-D-Glucose 6-phosphate. ATP + alpha-D-Glucose <=> ADP + alpha-D-Glucose 6-phosphate (R01786, EC 2.7.1.2). Catalysed by glucokinase: glk (KTO58_10025); glucokinase: KTO58_02110.
(2) alpha-D-Glucose 6-phosphate => D-Glucose 1-phosphate. D-Glucose 1-phosphate <=> alpha-D-Glucose 6-phosphate (R00959, EC 5.4.2.2). Catalysed by phosphoglucomutase: KTO58_14485.
(3) D-Glucose 1-phosphate => UDP-glucose. Reaction R00289.

Further reactions:
Sedoheptulose 7-phosphate <=> D-glycero-beta-D-manno-Heptose 7-phosphate (R05645, EC 5.3.1.28). Catalysed by D-sedoheptulose 7-phosphate isomerase: KTO58_06620.
D-glycero-beta-D-manno-Heptose 1,7-bisphosphate => D-glycero-beta-D-manno-Heptose 1-phosphate. D-glycero-beta-D-manno-Heptose 1,7-bisphosphate + H2O <=> D-glycero-beta-D-manno-Heptose 1-phosphate + Orthophosphate (R05647, EC 3.1.3.82). Catalysed by D-glycero-D-manno-heptose 1,7-bisphosphate phosphatase: KTO58_05015.
UDP-2-acetamido-2-deoxy-alpha-D-ribo-hex-3-uluronate => UDP-2-acetamido-3-amino-2,3-dideoxy-alpha-D-glucuronate. UDP-2-acetamido-2-deoxy-alpha-D-ribo-hex-3-uluronate + L-Glutamate <=> UDP-2-acetamido-3-amino-2,3-dideoxy-alpha-D-glucuronate + 2-Oxoglutarate (R10141, EC 2.6.1.98). Catalysed by UDP-2-acetamido-2-deoxy-ribo-hexuluronate aminotransferase: KTO58_19475.
UDP-glucose => UDP-glucuronate. UDP-glucose + H2O + 2 NAD+ <=> UDP-glucuronate + 2 NADH + 2 H+ (R00286, EC 1.1.1.22). Catalysed by UDPglucose 6-dehydrogenase: KTO58_19480.
myo-Inositol => D-Glucuronate. myo-Inositol + Oxygen <=> D-Glucuronate + H2O (R01184, EC 1.13.99.1). Catalysed by inositol oxygenase: KTO58_12540.
alpha-D-Galactose => alpha-D-Galactose 1-phosphate. ATP + alpha-D-Galactose <=> ADP + alpha-D-Galactose 1-phosphate (R01092, EC 2.7.1.6). Catalysed by galactokinase: galK (KTO58_20100).
UDP-glucose <=> UDP-alpha-D-galactose (R00291, EC 5.1.3.2). Catalysed by UDP-glucose 4-epimerase: galE (KTO58_26695).
D-Glucose 1-phosphate => ADP-glucose. ATP + D-Glucose 1-phosphate <=> Diphosphate + ADP-glucose (R00948, EC 2.7.7.27). Catalysed by glucose-1-phosphate adenylyltransferase: KTO58_12510.
dTDP-6-deoxy-beta-L-talose <=> dTDP-L-rhamnose (R10279, EC 5.1.3.25). Catalysed by dTDP-L-rhamnose 4-epimerase: KTO58_11015.
alpha-D-Glucose 6-phosphate <=> D-Fructose 6-phosphate (R13199, EC 5.3.1.9). Catalysed by glucose-6-phosphate isomerase: pgi (KTO58_10470).

Modules complete in this genome:
CMP-KDO biosynthesis, ribulose-5P => CMP-KDO (M00063)
dTDP-L-Rha biosynthesis, Glc-1P => dTDP-L-Rha (M00793)
GDP-L-Fuc biosynthesis, GDP-Man => GDP-L-Fuc (M01016)
GDP-DDmanHep biosynthesis, sedoheptulose-7P => GDP-DDmanHep (M01028)
UDP-GalNAcA biosynthesis, UDP-GlcNAc => UDP-GalNAcA (M01036)
GDP-Man biosynthesis, Fru-6P => GDP-Man (M01000)
